Pathway: Carbapenem biosynthesis - Prochlorococcus marinus MIT 9313
KEGG pathway pmt00332
Organism: Prochlorococcus marinus MIT 9313 (Prokaryotes > Bacteria > Cyanobacteriota > Prochlorococcus)
Derived from the reference map by orthology, which does not show that the pathway is active here.
Class: Metabolism > Biosynthesis of other secondary metabolites

## Reactions
- L-Glutamate => L-Glutamyl 5-phosphate. ATP + L-Glutamate <=> ADP + L-Glutamyl 5-phosphate (R00239, EC 2.7.2.11). Catalysed by glutamate 5-kinase: PMT_0529.
- L-Glutamyl 5-phosphate => L-Glutamate 5-semialdehyde. L-Glutamate 5-semialdehyde + Orthophosphate + NADP+ <=> L-Glutamyl 5-phosphate + NADPH + H+ (R03313, EC 1.2.1.41). Catalysed by glutamate-5-semialdehyde dehydrogenase: PMT_0436.
